Pentose and glucuronate interconversions in Blautia hydrogenotrophica DSM 10507
Subsystem of Blautia hydrogenotrophica DSM 10507 (MGXlab/DNNGIOR), a genome-scale metabolic model of Blautia hydrogenotrophica DSM 10507. It holds 14 reactions and 17 genes.

1. arabinose-5-phosphate isomerase (A5PISO), EC 5.3.1.13
   D-ribulose 5-phosphate(2-) <-> D-Arabinose 5-phosphate  (cytoplasm)
   Genes: 476272.5.peg.2914

2. L-arabinitol:NADP oxidoreductase (ABTOXy)
   L-arabinitol + NADP+ <-> L-arabinose + H+ + NADPH  (cytoplasm)
   Genes: 476272.5.peg.822

3. L-arabinose isomerase (ARAI), EC 5.3.1.4, 5.3.1.5
   L-arabinose <-> L-Ribulose  (cytoplasm)
   Genes: 476272.5.peg.2872

4. altronate hydrolase (ALTRH), EC 4.2.1.7
   D-Altronate -> 2-Dehydro-3-deoxy-D-gluconate + H2O  (cytoplasm)
   Genes: 476272.5.peg.1124

5. 2-dehydro-3-deoxygluconokinase (DDGLK), EC 2.7.1.178, 2.7.1.45
   2-Dehydro-3-deoxy-D-gluconate + ATP -> 2-Dehydro-3-deoxy-D-gluconate 6-phosphate + ADP + H+  (cytoplasm)
   Genes: 476272.5.peg.3203 or 476272.5.peg.579 or 476272.5.peg.580

6. glucuronate isomerase (D-glucuronate) (GUI1), EC 5.3.1.12
   D-glucuronate <-> D-Fructuronate  (cytoplasm)
   Genes: 476272.5.peg.571

7. Mannonate oxidoreductase (MANAO), EC 1.1.1.57
   D-Mannonate + NAD+ <-> D-Fructuronate + H+ + NADH  (cytoplasm)
   Genes: 476272.5.peg.569

8. glucuronate isomerase (D-galacturonate) (GUI2), EC 5.3.1.12
   D-Galacturonate <-> D-Tagaturonate  (cytoplasm)
   Genes: 476272.5.peg.571

9. tagaturonate reductase (TAGURr), EC 1.1.1.58
   D-Altronate + NAD+ <-> H+ + NADH + D-Tagaturonate  (cytoplasm)
   Genes: 476272.5.peg.1123

10. D-mannonate hydrolyase (MNNH), EC 4.2.1.8
   D-Mannonate -> 2-Dehydro-3-deoxy-D-gluconate + H2O  (cytoplasm)
   Genes: 476272.5.peg.570

11. L-ribulose-5-phosphate 3-epimerase (RB5PE)
   L-Ribulose 5-phosphate <-> L-Xylulose 5-phosphate  (cytoplasm)
   Genes: 476272.5.peg.2722

12. L-ribulose-phosphate 4-epimerase (RBP4E), EC 5.1.3.4
   L-Ribulose 5-phosphate <-> D-xylulose 5-phosphate(2-)  (cytoplasm)
   Genes: 476272.5.peg.2870

13. Rhamnulokinase (RMK2)
   ATP + L-xylulose <-> ADP + H+ + L-Xylulose 1-phosphate  (cytoplasm)
   Genes: 476272.5.peg.2911

14. UDPglucoseNAD+ oxidoreductase (UDPGDr)
   H2O + 2 NAD+ + UDPglucose <-> 3 H+ + 2 NADH + UDP-D-glucuronate  (cytoplasm)
   Genes: 476272.5.peg.64 or 476272.5.peg.84 or 476272.5.peg.91